# Novobiocin biosynthesis - Bdellovibrio sp. KM01
KEGG pathway bdk00401
Organism: Bdellovibrio sp. KM01 (Prokaryotes > Bacteria > Bdellovibrionota > Bdellovibrio)
Genes are placed on KEGG's reference pathway by orthology. The organism may not use every step.
Class: Metabolism > Biosynthesis of other secondary metabolites

## Reactions
- L-Tyrosine <=> 3-(4-Hydroxyphenyl)pyruvate. L-Tyrosine + 2-Oxoglutarate <=> 3-(4-Hydroxyphenyl)pyruvate + L-Glutamate (R00734, EC 2.6.1.1, 2.6.1.9). Catalysed by aspartate aminotransferase: HW988_02805; histidinol-phosphate aminotransferase: HW988_14005.
